L-tryptophan degradation V (side chain pathway) in an organism or community that the file does not name
Subsystem of GCA_002222615.2 (dienerlab/2026_strain_course), a genome-scale metabolic model of an organism or community that the file does not name. It holds 23 reactions and 2 genes.

reaction | equation | compartment | EC | gene rule | PMID
Ethanol:NAD+ oxidoreductase | NAD + Ethanol <-> H+ + NADH + Acetaldehyde | cytosol | 1.1.1.1 | CP022412_2_1127 | -
Acetaldehyde:NAD+ oxidoreductase | H2O + NAD + Acetaldehyde -> 2 H+ + NADH + Acetate | cytosol | 1.2.1.3 | - | -
3-aminopropanal:NAD+ oxidoreductase | 2 H+ + NADH + beta-Alanine <-> H2O + NAD + 3-Aminopropanal | cytosol | 1.2.1.3 | - | -
Glycerol:NAD+ oxidoreductase | NAD + Glycerol <-> H+ + NADH + D-Glyceraldehyde | cytosol | 1.1.1.21 | CP022412_2_1127 or CP022412_2_304 | -
Retinol:NAD+ oxidoreductase | NAD + Retinol <-> H+ + NADH + Retinal | cytosol | 1.1.1.1 | CP022412_2_1127 | -
(R)-Mevalonate:NAD+ oxidoreductase | NADH + Mevaldate -> NAD + Mevalonic acid | cytosol | 1.1.1.1 | CP022412_2_1127 | -
Propane-1,3-diol:NAD+ 1-oxidoreductase | H+ + NADH + Propanal <-> NAD + Optal | cytosol | 1.1.1.1 | CP022412_2_1127 | -
Phenylethylalcohol:NAD+ oxidoreductase | NAD + 2-phenylethanol <-> H+ + NADH + alpha-Tolualdehyde | cytosol | 1.1.1.1 | CP022412_2_1127 | -
3,4-Dihydroxyphenylacetaldehyde:NAD+ oxidoreductase | H2O + NAD + Protocatechuatealdehyde <-> 2 H+ + NADH + Homoprotocatechuate | cytosol | 1.2.1.3 | - | -
4-Hydroxyphenylethanol:NAD+ oxidoreductase | NAD + Tyrosol <-> H+ + NADH + 4-Hydroxyphenylacetaldehyde | cytosol | 1.1.1.1 | CP022412_2_1127 | -
rxn03282 | NAD + 5beta-Cholestane-3alpha,7alpha,26-triol <-> H+ + NADH + 3alpha,7alpha-Dihydroxy-5beta-cholestan-26-al | cytosol | 1.1.1.1 | CP022412_2_1127 | -
3,4-Dihydroxyphenylethyleneglycol:NAD+ oxidoreductase | NAD + 3,4-Dihydroxyphenylethyleneglycol <-> H+ + NADH + 3,4-Dihydroxymandelaldehyde | cytosol | 1.1.1.1 | CP022412_2_1127 | -
3,4-Dihydroxymandelaldehyde:NAD+ oxidoreductase | H2O + NAD + 3,4-Dihydroxymandelaldehyde <-> 2 H+ + NADH + Dihydroxymandelic acid | cytosol | 1.2.1.3 | - | -
3-Methoxy-4-hydroxyphenylglycolaldehyde:NAD+ oxidoreductase | H2O + NAD + 3-Methoxy-4-hydroxyphenylglycolaldehyde <-> 2 H+ + NADH + Vanillylmandelic acid | cytosol | 1.2.1.3 | - | -
3-Methylbutanol:NAD(P) oxidoreductase | NAD + Isoamyl alcohol <-> H+ + NADH + 3-Methylbutanal | cytosol | 1.1.1.1 | CP022412_2_1127 | -
1-hydroxymethylnaphthalene:NAD+ oxidoreductase | NAD + 1-Naphthalenemethanol <-> H+ + NADH + 1-Naphthaldehyde | cytosol | 1.1.1.1 | CP022412_2_1127 | -
(2-naphthyl)methanol:NAD+ oxidoreductase | NAD + (2-Naphthyl)methanol <-> H+ + NADH + 2-Naphthaldehyde | cytosol | 1.1.1.1 | CP022412_2_1127 | -
Trichloroethanol:NAD+ oxidoreductase | H+ + NADH + Chloral hydrate -> H2O + NAD + Trichloroethanol | cytosol | 1.1.1.1 | CP022412_2_1127 | -
alcophosphamide:NAD+ oxidoreductase | H+ + NADH + Aldophosphamide <-> NAD + Alcophosphamide | cytosol | 1.1.1.1 | CP022412_2_1127 | -
2-phenyl-1,3-propanediol monocarbamate:NAD+ oxidoreductase | NAD + 2-Phenyl-1,3-propanediol monocarbamate <-> H+ + NADH + 3-Carbamoyl-2-phenylpropionaldehyde | cytosol | 1.1.1.1 | CP022412_2_1127 | -
4-hydroxy-5-phenyltetrahydro-1,3-oxazin-2-one:NAD+ oxidoreductase | NAD + 4-Hydroxy-5-phenyltetrahydro-1,3-oxazin-2-one <-> H+ + NADH + 5-Phenyl-1,3-oxazinane-2,4-dione | cytosol | 1.1.1.1 | CP022412_2_1127 | -
trans-3-Chloro-2-propene-1-ol:NAD+ oxidoreductase | NAD + trans-3-Chloro-2-propene-1-ol <-> H+ + NADH + 3-Chloroallyl aldehyde | cytosol | 1.1.1.1 | CP022412_2_1127 | -
cis-3-Chloro-2-propene-1-ol:NAD+ oxidoreductase | NAD + cis-3-Chloro-2-propene-1-ol <-> H+ + NADH + cis-3-Chloroallyl aldehyde | cytosol | 1.1.1.1 | CP022412_2_1127 | -